EMBL GEMs Oxalobacter formigenes HC 1: Threonine and Lysine Metabolism
Organism: Oxalobacter formigenes HC 1
13 reactions and 16 genes.
The model file names no subsystems; reactions are grouped by the subsystem or pathway that their identifiers have in BiGG, VMH, KEGG or MetaCyc, so a group may be only a fragment of its pathway.

reaction | equation | compartment | EC | gene rule | PMID
ASAD: Aspartate-semialdehyde dehydrogenase | L-Aspartate 4-semialdehyde + NADP+ + Phosphate <=> 4-Phospho-L-aspartate + H+ + NADPH | cytosol | 1.2.1.11 | asd | -
ASPK: Aspartate kinase | L-Aspartate + ATP <=> 4-Phospho-L-aspartate + ADP | cytosol | 2.7.2.4 | BRW83_RS10920 | -
ATHRDHr: L-allo-threonine dehydrogenase | L-Allo-threonine + NADP+ <=> L-2-Amino-3-oxobutanoate + H+ + NADPH | cytosol | 1.1.1.381 | BRW83_RS08710 or WP_036602880.1 | -
DHDPS: Dihydrodipicolinate synthase | L-Aspartate 4-semialdehyde + Pyruvate => 2,3-Dihydrodipicolinate + H+ + 2 H2O | cytosol | - | dapA | -
DHDPRy: Dihydrodipicolinate reductase (NADPH) | 2,3-Dihydrodipicolinate + H+ + NADPH => NADP+ + 2,3,4,5-Tetrahydrodipicolinate | cytosol | 1.3.1.26 | dapB | -
THDPS: Tetrahydrodipicolinate succinylase | H2O + Succinyl-CoA + 2,3,4,5-Tetrahydrodipicolinate => CoA + N-Succinyl-2-L-amino-6-oxoheptanedioate | cytosol | 2.3.1.117 | dapD | -
SDPTA: Succinyldiaminopimelate transaminase | 2-Oxoglutarate + N-Succinyl-LL-2,6-diaminoheptanedioate <=> L-Glutamate + N-Succinyl-2-L-amino-6-oxoheptanedioate | cytosol | 2.6.1.17 | dapC or BRW83_RS01890 | -
HSK: Homoserine kinase | ATP + L-Homoserine => ADP + H+ + O-Phospho-L-homoserine | cytosol | 2.7.1.39 | BRW83_RS01340 | -
THRS: Threonine synthase | H2O + O-Phospho-L-homoserine => Phosphate + L-Threonine | cytosol | 4.2.3.1 | thrC | -
SDPDS: Succinyl-diaminopimelate desuccinylase | H2O + N-Succinyl-LL-2,6-diaminoheptanedioate => LL-2,6-Diaminoheptanedioate + Succinate | cytosol | 3.5.1.18 | BRW83_RS09625 or dapE | -
DAPE: Diaminopimelate epimerase | LL-2,6-Diaminoheptanedioate <=> Meso-2,6-Diaminoheptanedioate | cytosol | 5.1.1.7 | dapF | -
DAPDC: Diaminopimelate decarboxylase | Meso-2,6-Diaminoheptanedioate + H+ => CO2 + L-Lysine | cytosol | 4.1.1.20 | lysA | -
LYSDC: Lysine decarboxylase | H+ + L-Lysine => 1,5-Diaminopentane + CO2 | cytosol | 4.1.1.18 | BRW83_RS09485 | -